Deinococcus_radiodurans_R1_SEED_model (yw595/SEED): Common Pathway For Synthesis of Aromatic Compounds (DAHP synthase to chorismate)
Organism: Deinococcus radiodurans R1 = ATCC 13939 = DSM 20539
7 reactions and 9 genes.

1. Shikimate:NADP+ 5-oxidoreductase (rxn01740), EC 1.1.1.282
   NADP + Shikimate ⇌ NADPH + H+ + 3-Dehydroshikimate  (cytosol)
   Genes: (peg.1356) or (peg.262)

2. Phosphoenolpyruvate:D-erythrose-4-phosphate (rxn01332), EC 4.1.2.15
   H2O + Phosphoenolpyruvate + D-Erythrose4-phosphate → Phosphate + H+ + DAHP  (cytosol)
   Genes: (peg.1184) or (peg.1999)

3. 2-Dehydro-3-deoxy-D-arabino-heptonate 7-phosphate phosphate-lyase (rxn02212), EC 4.2.3.4
   DAHP → Phosphate + H+ + 5-Dehydroquinate  (cytosol)
   Genes: peg.960

4. 3-Dehydroquinate hydro-lyase (rxn02213), EC 4.2.1.10
   5-Dehydroquinate → H2O + 3-Dehydroshikimate  (cytosol)
   Genes: peg.961

5. ATP:shikimate 3-phosphotransferase (rxn01739), EC 2.7.1.71
   ATP + Shikimate ⇌ ADP + 3-phosphoshikimate  (cytosol)
   Genes: peg.959

6. Phosphoenolpyruvate:3-phosphoshikimate (rxn02476), EC 2.5.1.19
   Phosphoenolpyruvate + 3-phosphoshikimate ⇌ Phosphate + H+ + 5-O--1-Carboxyvinyl-3-phosphoshikimate  (cytosol)
   Genes: peg.1279

7. 5-O-(1-Carboxyvinyl)-3-phosphoshikimate phosphate-lyase (rxn01255), EC 4.2.3.5
   5-O--1-Carboxyvinyl-3-phosphoshikimate → Phosphate + H+ + Chorismate  (cytosol)
   Genes: peg.958

Genes: peg.1356, peg.262, peg.1279, peg.960, peg.961, peg.1184, peg.1999, peg.958, peg.959